# Carbapenem biosynthesis - Bacillus cereus F837/76
KEGG pathway bcf00332
Organism: Bacillus cereus F837/76 (Prokaryotes > Bacteria > Bacilli > Bacillus)
Genes are placed on KEGG's reference pathway by orthology. The organism may not use every step.
Class: Metabolism > Biosynthesis of other secondary metabolites

Carbapenems are broad-spectrum beta-lactam antibiotics, which are often considered as the antibiotics of last resort. A naturally occurring carbapenem, thienamycin, was first discovered in Streptomyces cattleya. This diagram shows how a simple carbapenem, carbapenem-3-carboxylate, is synthesized from malonyl-CoA and pyrroline-5-carboxylate. For structurally complex carbapenems, such as thienamycin, olivanic acid, epi-thienamycin and carbapenems of the OA-6129 group, uncertainty remains about the mechanism and timing for the inversion of the C-5 carbapenam bridgehead, the desaturation of the C-2/C-3 bond and the attachment of the C-2 and C-6 side chains.

Reactions
L-Glutamate => L-Glutamyl 5-phosphate. ATP + L-Glutamate <=> ADP + L-Glutamyl 5-phosphate (R00239, EC 2.7.2.11). Catalysed by glutamate 5-kinase: bcf_14605.
L-Glutamyl 5-phosphate => L-Glutamate 5-semialdehyde. L-Glutamate 5-semialdehyde + Orthophosphate + NADP+ <=> L-Glutamyl 5-phosphate + NADPH + H+ (R03313, EC 1.2.1.41). Catalysed by glutamate-5-semialdehyde dehydrogenase: bcf_14600.
